Cardiolipin Biosynthesis CL(a-13:0/i-19:0/i-18:0/18:2(9Z,11Z)) (SMP0047728, PW048634)

Organism: Homo sapiens
Category: Disease

Summary
Cardiolipin (CL) is an important component of the inner mitochondrial membrane where it constitutes about 20% of the total lipid composition. It is essential for the optimal function of numerous enzymes that are involved in mitochondrial energy metabolism. (Wikipedia) Cardiolipin biosynthesis occurs mainly in the mitochondria, but there also exists an alternative synthesis route for CDP-diacylglycerol that takes place in the endoplasmic reticulum. This second route may supplement this pathway. All membrane-localized enzymes are coloured dark green in the image. First, dihydroxyacetone phosphate (or glycerone phosphate) from glycolysis is used by the cytosolic enzyme glycerol-3-phosphate dehydrogenase [NAD(+)] to synthesize sn-glycerol 3-phosphate. Second, the mitochondrial outer membrane enzyme glycerol-3-phosphate acyltransferase esterifies an acyl-group to the sn-1 position of sn-glycerol 3-phosphate to form 1-acyl-sn-glycerol 3-phosphate (lysophosphatidic acid or LPA). Third, the enzyme 1-acyl-sn-glycerol-3-phosphate acyltransferase converts LPA into phosphatidic acid (PA or 1,2-diacyl-sn-glycerol 3-phosphate) by esterifying an acyl-group to the sn-2 position of the glycerol backbone. PA is then transferred to the inner mitochondrial membrane to continue cardiolipin synthesis. Fourth, magnesium-dependent phosphatidate cytidylyltransferase catalyzes the conversion of PA into CDP-diacylglycerol. Fifth, CDP-diacylglycerol--glycerol-3-phosphate 3-phosphatidyltransferase synthesizes phosphatidylglycerophosphate (PGP). Sixth, phosphatidylglycerophosphatase and protein-tyrosine phosphatase dephosphorylates PGP to form phosphatidylglycerol (PG). Last, cardiolipin synthase catalyzes the synthesis of cardiolipin by transferring a phosphatidyl group from a second CDP-diacylglycerol to PG. It requires a divalent metal cation cofactor. Newly synthesized cardiolipins undergo remodeling, a process carried out by the enzyme tafazzin. A mutated tafazzin gene disrupts this post-synthetic remodeling and causes Barth syndrome (BTHS), an X-linked human disease (PMID: 16973164). BTHS patients seem to lack acyl specificity and consequently, many potential cardiolipin species can exist (PMID: 16226238).

Proteins
Phosphatidate cytidylyltransferase 2 (CDS2, O95674); Cardiolipin synthase (CRLS1, Q9UJA2); CDP-diacylglycerol--glycerol-3-phosphate 3-phosphatidyltransferase, mitochondrial (PGS1, Q32NB8); Glycerol-3-phosphate acyltransferase 1, mitochondrial (GPAM, Q9HCL2); Glycerol-3-phosphate dehydrogenase [NAD(+)], cytoplasmic (GPD1, P21695); Phosphatidylglycerophosphatase and protein-tyrosine phosphatase 1 (PTPMT1, Q8WUK0); 1-acyl-sn-glycerol-3-phosphate acyltransferase epsilon (AGPAT5, Q9NUQ2)

Metabolites
Anteisotridecanoyl-CoA; CDP-DG(a-13:0/i-19:0); CDP-DG(i-18:0/18:2(9Z,11Z)); CL(a-13:0/i-19:0/i-18:0/18:2(9Z,11Z)); Coenzyme A; Cytidine monophosphate; Cytidine triphosphate; Dihydroxyacetone phosphate; Glycerol 3-phosphate; Hydrogen Ion; Isononadecanoyl-CoA; LPA(a-13:0/0:0); NAD; NADH; PA(a-13:0/i-19:0); PG(a-13:0/i-19:0); PGP(a-13:0/i-19:0); Phosphate; Pyrophosphate; Water

Steps
1. NADH + Dihydroxyacetone phosphate + Hydrogen Ion => NAD + Glycerol 3-phosphate; catalysed by Glycerol-3-phosphate dehydrogenase [NAD(+)], cytoplasmic (GPD1)
2. Anteisotridecanoyl-CoA + Glycerol 3-phosphate => Coenzyme A + LPA(a-13:0/0:0); catalysed by Glycerol-3-phosphate acyltransferase 1, mitochondrial (GPAM)
3. LPA(a-13:0/0:0) + Isononadecanoyl-CoA => Coenzyme A + PA(a-13:0/i-19:0); catalysed by 1-acyl-sn-glycerol-3-phosphate acyltransferase epsilon (AGPAT5)
4. Cytidine triphosphate + PA(a-13:0/i-19:0) => CDP-DG(a-13:0/i-19:0) + Pyrophosphate; catalysed by Phosphatidate cytidylyltransferase 2 (CDS2); EC 2.7.7.41
5. CDP-DG(a-13:0/i-19:0) + Glycerol 3-phosphate => Cytidine monophosphate + PGP(a-13:0/i-19:0); catalysed by CDP-diacylglycerol--glycerol-3-phosphate 3-phosphatidyltransferase, mitochondrial (PGS1); EC 2.7.8.5
6. Water + PGP(a-13:0/i-19:0) => PG(a-13:0/i-19:0) + Phosphate; catalysed by Phosphatidylglycerophosphatase and protein-tyrosine phosphatase 1 (PTPMT1)
7. PG(a-13:0/i-19:0) + CDP-DG(i-18:0/18:2(9Z,11Z)) => Cytidine monophosphate + CL(a-13:0/i-19:0/i-18:0/18:2(9Z,11Z)); catalysed by Cardiolipin synthase (CRLS1)

Linked pathways
Glycolysis via Dihydroxyacetone phosphate

References
PMID 16678169, PMID 21173190, PMID 22409430, PMID 18238778, PMID 16460752, PMID 24549054, PMID 7772607, PMID 14702039, PMID 17974005